miBC2022_Adlercreutzia_aquisgranensis_DSM108611-draft (thh32/MiMiC2): adenine and adenosine salvage I
Organism: an organism or community that the file does not name
11 reactions and 1 gene.

1. Adenosine:phosphate alpha-D-ribosyltransferase (rxn01138_c0), EC 2.4.2.1
   Phosphate + Adenosine ⇌ Adenine + Ribose 1-phosphate  (cytosol)
   Genes: NODE_14_length_88975_cov_377.936635_26684_25890

2. Deoxyadenosine:orthophosphate ribosyltransferase (rxn01859_c0), EC 2.4.2.1
   Phosphate + Deoxyadenosine ⇌ Adenine + deoxyribose-1-phosphate  (cytosol)
   Genes: NODE_14_length_88975_cov_377.936635_26684_25890

3. Deoxyguanosine:orthophosphate ribosyltransferase (rxn01446_c0), EC 2.4.2.1
   Phosphate + Deoxyguanosine ⇌ Guanine + deoxyribose-1-phosphate  (cytosol)
   Genes: NODE_14_length_88975_cov_377.936635_26684_25890

4. guanosine:phosphate alpha-D-ribosyltransferase (rxn01548_c0), EC 2.4.2.1
   Phosphate + Guanosine ⇌ Ribose 1-phosphate + Guanine  (cytosol)
   Genes: NODE_14_length_88975_cov_377.936635_26684_25890

5. inosine:phosphate alpha-D-ribosyltransferase (rxn01358_c0), EC 2.4.2.1
   Phosphate + Inosine ⇌ Ribose 1-phosphate + HYXN  (cytosol)
   Genes: NODE_14_length_88975_cov_377.936635_26684_25890

6. Deoxyinosine:orthophosphate ribosyltransferase (rxn01985_c0), EC 2.4.2.1
   Phosphate + Deoxyinosine ⇌ HYXN + deoxyribose-1-phosphate  (cytosol)
   Genes: NODE_14_length_88975_cov_377.936635_26684_25890

7. deoxyuridine:orthophosphate 2-deoxy-D-ribosyltransferase (rxn01799_c0), EC 2.4.2.1
   Phosphate + Deoxyuridine ⇌ Uracil + deoxyribose-1-phosphate  (cytosol)
   Genes: NODE_14_length_88975_cov_377.936635_26684_25890

8. purine-nucleoside:phosphate ribosyltransferase (rxn01684_c0), EC 2.4.2.1
   Phosphate + Nebularine ⇌ Ribose 1-phosphate + Purine  (cytosol)
   Genes: NODE_14_length_88975_cov_377.936635_26684_25890

9. N-Ribosylnicotinamide:orthophosphate ribosyltransferase (rxn01646_c0), EC 2.4.2.1
   Phosphate + N-Ribosylnicotinamide → H+ + Ribose 1-phosphate + Nicotinamide  (cytosol)
   Genes: NODE_14_length_88975_cov_377.936635_26684_25890

10. Nicotinate D-ribonucleoside:orthophosphate ribosyltransferase (rxn01647_c0), EC 2.4.2.1
   Phosphate + Nicotinate D-ribonucleoside → H+ + Ribose 1-phosphate + Niacin  (cytosol)
   Genes: NODE_14_length_88975_cov_377.936635_26684_25890

11. Xanthosine:orthophosphate ribosyltransferase (rxn01649_c0), EC 2.4.2.1
   Phosphate + Xanthosine → Ribose 1-phosphate + XAN  (cytosol)
   Genes: NODE_14_length_88975_cov_377.936635_26684_25890